# Nucleotide metabolism - Dichelobacter nodosus
KEGG pathway dno01232
Organism: Dichelobacter nodosus (Prokaryotes > Bacteria > other Gammaproteobacteria > Dichelobacter)
Projected from a reference pathway through KEGG orthologs, so not all of it need apply to this organism.
Class: Pathway map

Guanine ribonucleotide biosynthesis, IMP => GDP,GTP (module M00050, partly present)
1. IMP => Xanthosine 5'-phosphate. IMP + NAD+ + H2O <=> Xanthosine 5'-phosphate + NADH + H+ (R01130, EC 1.1.1.205). Catalysed by IMP dehydrogenase: guaB (DNO_0376).
2. Xanthosine 5'-phosphate => GMP. ATP + Xanthosine 5'-phosphate + Ammonia <=> AMP + Diphosphate + GMP (R01230, EC 6.3.5.2). Catalysed by GMP synthase (glutamine-hydrolysing): guaA (DNO_0380). Alternatively: ATP + Xanthosine 5'-phosphate + L-Glutamine + H2O <=> AMP + Diphosphate + GMP + L-Glutamate (R01231, EC 6.3.5.2). Catalysed by GMP synthase (glutamine-hydrolysing): guaA.
3. GMP <=> GDP. ATP + GMP <=> ADP + GDP (R00332, EC 2.7.4.8). Catalysed by guanylate kinase: DNO_0645.
4. GDP <=> GTP. Reaction R00330. No gene is listed for this step.

Deoxyribonucleotide biosynthesis, ADP/GDP/CDP/UDP => dATP/dGTP/dCTP/dUTP (module M00053, partly present)
1. ADP => dADP. dADP + Thioredoxin disulfide + H2O <=> Thioredoxin + ADP (R02017, EC 1.17.4.1). Catalysed by ribonucleoside-diphosphate reductase alpha chain: nrdA (DNO_0607); ribonucleoside-diphosphate reductase beta chain: DNO_0608.
2. dADP <=> dATP. Reaction R01137. No gene is listed for this step.
3. New starting compound: GDP => dGDP. dGDP + Thioredoxin disulfide + H2O <=> GDP + Thioredoxin (R02019, EC 1.17.4.1). Catalysed by ribonucleoside-diphosphate reductase alpha chain: nrdA; ribonucleoside-diphosphate reductase beta chain: DNO_0608.
4. dGDP <=> dGTP. Reaction R01857. No gene is listed for this step.
5. New starting compound: CDP => dCDP. dCDP + Thioredoxin disulfide + H2O <=> Thioredoxin + CDP (R02024, EC 1.17.4.1). Catalysed by ribonucleoside-diphosphate reductase alpha chain: nrdA; ribonucleoside-diphosphate reductase beta chain: DNO_0608.
6. dCDP <=> dCTP. Reaction R02326. No gene is listed for this step.
7. New starting compound: UDP <=> dUDP. dUDP + Thioredoxin disulfide + H2O <=> Thioredoxin + UDP (R02018, EC 1.17.4.1). Catalysed by ribonucleoside-diphosphate reductase alpha chain: nrdA; ribonucleoside-diphosphate reductase beta chain: DNO_0608.
8. dUDP <=> dUTP. Reaction R02331. No gene is listed for this step.

Pyrimidine deoxyribonucleotide biosynthesis, UDP => dTTP (module M00938, partly present)
1. UDP <=> dUDP. Reaction R02018 (nrdA, DNO_0608), as in step 7 of module M00053.
2. dUDP <=> dUTP. Reaction R02331. No gene is listed for this step.
3. dUTP => dUMP. dUTP + H2O <=> dUMP + Diphosphate (R02100, EC 3.6.1.23). Catalysed by dUTP diphosphatase: DNO_0824.
4. dUMP => dTMP. dUMP + 5,10-Methylenetetrahydrofolate <=> Dihydrofolate + dTMP (R02101, EC 2.1.1.45). Catalysed by thymidylate synthase: thyA (DNO_0569).
5. dTMP => dTDP. ATP + dTMP <=> ADP + dTDP (R02094, EC 2.7.4.9). Catalysed by dTMP kinase: tmk (DNO_1213).
6. dTDP <=> dTTP. Reaction R02093. No gene is listed for this step.

Adenine ribonucleotide degradation, AMP => Urate (module M00958, partly present)
1. AMP => IMP. Reaction R00181. No gene is listed for this step.
2. IMP => Inosine. IMP + H2O <=> Inosine + Orthophosphate (R01126, EC 3.1.3.5). Catalysed by 5'/3'-nucleotidase: surE (DNO_0959).
3. From the substrate of step 1: AMP => Adenosine. AMP + H2O <=> Adenosine + Orthophosphate (R00183, EC 3.1.3.5). Catalysed by 5'/3'-nucleotidase: surE.
4. Adenosine => Inosine. Adenosine + H2O <=> Inosine + Ammonia (R01560, EC 3.5.4.4). Catalysed by purine-nucleoside/S-methyl-5'-thioadenosine phosphorylase / adenosine deaminase: DNO_0942.
5. Inosine <=> Hypoxanthine. Inosine + Orthophosphate <=> Hypoxanthine + alpha-D-Ribose 1-phosphate (R01863, EC 2.4.2.1). Catalysed by purine-nucleoside phosphorylase: deoD (DNO_0699); purine-nucleoside/S-methyl-5'-thioadenosine phosphorylase / adenosine deaminase: DNO_0942.
6. Hypoxanthine => Xanthine. Reaction R01768 or R01769. No gene is listed for this step.
7. Xanthine => Urate. Reaction R02103 or R02107. No gene is listed for this step.

Adenine ribonucleotide biosynthesis, IMP => ADP,ATP (module M00049, partly present)
1. IMP => N6-(1,2-Dicarboxyethyl)-AMP. GTP + IMP + L-Aspartate <=> GDP + Orthophosphate + N6-(1,2-Dicarboxyethyl)-AMP (R01135, EC 6.3.4.4). Catalysed by adenylosuccinate synthase: purA (DNO_0600).
2. N6-(1,2-Dicarboxyethyl)-AMP => AMP. N6-(1,2-Dicarboxyethyl)-AMP <=> Fumarate + AMP (R01083, EC 4.3.2.2). Catalysed by adenylosuccinate lyase: purB (DNO_0667).
3. AMP <=> ADP. ATP + AMP <=> 2 ADP (R00127, EC 2.7.4.3). Catalysed by adenylate kinase: adk (DNO_1071).
4. ADP <=> ATP. Reaction R00331. No gene is listed for this step.

Pyrimidine ribonucleotide biosynthesis, UMP => UDP/UTP,CDP/CTP (module M00052, partly present)
1. UMP <=> UDP. ATP + UMP <=> ADP + UDP (R00158, EC 2.7.4.22). Catalysed by uridylate kinase: pyrH (DNO_0721).
2. UDP <=> UTP. Reaction R00156. No gene is listed for this step.
3. UTP => CTP. ATP + UTP + Ammonia <=> ADP + Orthophosphate + CTP (R00571, EC 6.3.4.2). Catalysed by CTP synthase: pyrG (DNO_0360). Alternatively: ATP + UTP + L-Glutamine + H2O <=> ADP + Orthophosphate + CTP + L-Glutamate (R00573, EC 6.3.4.2). Catalysed by CTP synthase: pyrG.
4. CTP <=> CDP. Reaction R00570. No gene is listed for this step.

Guanine ribonucleotide degradation, GMP => Urate (module M00959, partly present)
1. GMP => Guanosine. GMP + H2O <=> Guanosine + Orthophosphate (R01227, EC 3.1.3.5). Catalysed by 5'/3'-nucleotidase: surE.
2. Guanosine <=> Guanine. Guanosine + Orthophosphate <=> Guanine + alpha-D-Ribose 1-phosphate (R02147, EC 2.4.2.1). Catalysed by purine-nucleoside phosphorylase: deoD; purine-nucleoside/S-methyl-5'-thioadenosine phosphorylase / adenosine deaminase: DNO_0942.
3. Guanine => Xanthine. Reaction R01676. No gene is listed for this step.
4. Xanthine => Urate. Reaction R02103 or R02107. No gene is listed for this step.

Further reactions
  Adenine <=> AMP. AMP + Diphosphate <=> Adenine + 5-Phospho-alpha-D-ribose 1-diphosphate (R00190, EC 2.4.2.7). Catalysed by adenine phosphoribosyltransferase: apt (DNO_0414).
  Hypoxanthine => IMP. IMP + Diphosphate <=> Hypoxanthine + 5-Phospho-alpha-D-ribose 1-diphosphate (R01132, EC 2.4.2.8). Catalysed by hypoxanthine phosphoribosyltransferase: DNO_0023.
  dGTP => Deoxyguanosine. dGTP + H2O <=> Deoxyguanosine + Triphosphate (R01856, EC 3.1.5.1). Catalysed by dGTPase: dgt (DNO_0254).
  dGMP => Deoxyguanosine. dGMP + H2O <=> Deoxyguanosine + Orthophosphate (R01968, EC 3.1.3.5). Catalysed by 5'/3'-nucleotidase: surE.
  Deoxyguanosine <=> Guanine. Deoxyguanosine + Orthophosphate <=> Guanine + 2-Deoxy-D-ribose 1-phosphate (R01969, EC 2.4.2.1). Catalysed by purine-nucleoside phosphorylase: deoD.
  Guanine => GMP. GMP + Diphosphate <=> Guanine + 5-Phospho-alpha-D-ribose 1-diphosphate (R01229, EC 2.4.2.8). Catalysed by hypoxanthine phosphoribosyltransferase: DNO_0023.
  dGMP <=> dGDP. ATP + dGMP <=> ADP + dGDP (R02090, EC 2.7.4.8). Catalysed by guanylate kinase: DNO_0645.
  Uracil => UMP. UMP + Diphosphate <=> Uracil + 5-Phospho-alpha-D-ribose 1-diphosphate (R00966, EC 2.4.2.9). Catalysed by uracil phosphoribosyltransferase: upp (DNO_0586).
  UMP => Uridine. UMP + H2O <=> Uridine + Orthophosphate (R00963, EC 3.1.3.5). Catalysed by 5'/3'-nucleotidase: surE.
  CMP => Cytidine. CMP + H2O <=> Cytidine + Orthophosphate (R00511, EC 3.1.3.5). Catalysed by 5'/3'-nucleotidase: surE.
  CMP <=> CDP. ATP + CMP <=> ADP + CDP (R00512, EC 2.7.4.25). Catalysed by CMP/dCMP kinase: cmk (DNO_0112).
  dUMP => dUDP. ATP + dUMP <=> ADP + dUDP (R02098, EC 2.7.4.9). Catalysed by dTMP kinase: tmk.
  dUMP => Deoxyuridine. dUMP + H2O <=> Deoxyuridine + Orthophosphate (R02102, EC 3.1.3.5). Catalysed by 5'/3'-nucleotidase: surE.
  dCMP => Deoxycytidine. dCMP + H2O <=> Deoxycytidine + Orthophosphate (R01664, EC 3.1.3.5). Catalysed by 5'/3'-nucleotidase: surE.
  dCMP <=> dCDP. ATP + dCMP <=> ADP + dCDP (R01665, EC 2.7.4.25). Catalysed by CMP/dCMP kinase: cmk.
  dCTP => dUTP. dCTP + H2O <=> dUTP + Ammonia (R02325, EC 3.5.4.13). Catalysed by dCTP deaminase: DNO_0507.
  dTMP => Thymidine. dTMP + H2O <=> Thymidine + Orthophosphate (R01569, EC 3.1.3.5). Catalysed by 5'/3'-nucleotidase: surE.
  Thymidine <=> Thymine. Thymidine + Orthophosphate <=> Thymine + 2-Deoxy-D-ribose 1-phosphate (R01570, EC 2.4.2.4). Catalysed by thymidine phosphorylase: deoA (DNO_0908).
  dTTP => dTMP. dTTP + H2O <=> dTMP + Diphosphate (R11323, EC 3.6.1.-). Catalysed by nucleoside triphosphate pyrophosphatase: maf-1 (DNO_0492).
  Adenosine <=> Adenine. Adenosine + Orthophosphate <=> Adenine + alpha-D-Ribose 1-phosphate (R01561, EC 2.4.2.1). Catalysed by purine-nucleoside phosphorylase: deoD; purine-nucleoside/S-methyl-5'-thioadenosine phosphorylase / adenosine deaminase: DNO_0942.
  Xanthine => Xanthosine 5'-phosphate. Xanthosine 5'-phosphate + Diphosphate <=> Xanthine + 5-Phospho-alpha-D-ribose 1-diphosphate (R02142, EC 2.4.2.8). Catalysed by hypoxanthine phosphoribosyltransferase: DNO_0023.
  Xanthosine 5'-phosphate => Xanthosine. Xanthosine 5'-phosphate + H2O <=> Xanthosine + Orthophosphate (R02719, EC 3.1.3.5). Catalysed by 5'/3'-nucleotidase: surE.
  Xanthosine <=> Xanthine. Xanthosine + Orthophosphate <=> Xanthine + alpha-D-Ribose 1-phosphate (R02297, EC 2.4.2.1). Catalysed by purine-nucleoside phosphorylase: deoD.
  ATP => dATP. ATP + Formate <=> dATP + CO2 + H2O (R11634, EC 1.1.98.6). Catalysed by ribonucleoside-triphosphate reductase (formate): nrdD (DNO_0910).
  GTP => dGTP. GTP + Formate <=> dGTP + CO2 + H2O (R11633, EC 1.1.98.6). Catalysed by ribonucleoside-triphosphate reductase (formate): nrdD.
  UTP => UMP. UTP + H2O <=> UMP + Diphosphate (R00662, EC 3.6.1.-). Catalysed by nucleoside triphosphate pyrophosphatase: maf-1.
  UTP => dUTP. UTP + Formate <=> dUTP + CO2 + H2O (R11635, EC 1.1.98.6). Catalysed by ribonucleoside-triphosphate reductase (formate): nrdD.
  CTP => CMP. CTP + H2O <=> CMP + Diphosphate (R00515, EC 3.6.1.-). Catalysed by nucleoside triphosphate pyrophosphatase: maf-1.
  CTP => dCTP. CTP + Formate <=> dCTP + CO2 + H2O (R11636, EC 1.1.98.6). Catalysed by ribonucleoside-triphosphate reductase (formate): nrdD.
  XTP => Xanthosine 5'-phosphate. XTP + H2O <=> Xanthosine 5'-phosphate + Diphosphate (R02720, EC 3.6.1.66). Catalysed by XTP/dITP diphosphohydrolase: rdgB (DNO_0663).
  dITP => 2'-Deoxyinosine 5'-phosphate. dITP + H2O <=> 2'-Deoxyinosine 5'-phosphate + Diphosphate (R03531, EC 3.6.1.66). Catalysed by XTP/dITP diphosphohydrolase: rdgB.
  2'-Deoxyinosine 5'-phosphate => Deoxyinosine. 2'-Deoxyinosine 5'-phosphate + H2O <=> Deoxyinosine + Orthophosphate (R12958, EC 3.1.3.5). Catalysed by 5'/3'-nucleotidase: surE.
  Deoxyinosine <=> Hypoxanthine. Deoxyinosine + Orthophosphate <=> Hypoxanthine + 2-Deoxy-D-ribose 1-phosphate (R02748, EC 2.4.2.1). Catalysed by purine-nucleoside phosphorylase: deoD.
  dAMP <=> dADP. ATP + dAMP <=> ADP + dADP (R01547, EC 2.7.4.3). Catalysed by adenylate kinase: adk.
  dAMP => Deoxyadenosine. dAMP + H2O <=> Deoxyadenosine + Orthophosphate (R02088, EC 3.1.3.5). Catalysed by 5'/3'-nucleotidase: surE.
  Deoxyadenosine <=> Adenine. Deoxyadenosine + Orthophosphate <=> Adenine + 2-Deoxy-D-ribose 1-phosphate (R02557, EC 2.4.2.1). Catalysed by purine-nucleoside phosphorylase: deoD.
